Reactions with no subsystem in Saccharomyces cerevisiae S288C (part 111 of 121)
Subsystem of modelSCE_Hemoglobin (edkerk/pcSecYeastSpecies), a genome-scale metabolic model of Saccharomyces cerevisiae S288C. It holds 21256 reactions and 874 genes.

20098. r_YPR181C_peptide_translation
   3078 H2O + 1539 ATP + 1539 GTP + 62 Ala-tRNA(Ala) + 30 Arg-tRNA(Arg) + 46 Asn-tRNA(Asn) + 46 Asp-tRNA(Asp) + 11 Cys-tRNA(Cys) + 37 Gln-tRNA(Gln) + 35 Glu-tRNA(Glu) + 38 Gly-tRNA(Gly) + 18 His-tRNA(His) + 44 Ile-tRNA(Ile) + 79 Leu-tRNA(Leu) + 31 Lys-tRNA(Lys) + 17 Met-tRNA(Met) + 39 Phe-tRNA(Phe) + 48 Pro-tRNA(Pro) + 62 Ser-tRNA(Ser) + 52 Thr-tRNA(Thr) + 6 Trp-tRNA(Trp) + 28 Tyr-tRNA(Tyr) + 40 Val-tRNA(Val) -> 3078 H+ + 3078 phosphate + 1539 ADP + 1539 GDP + 62 tRNA(Ala) + 30 tRNA(Arg) + 46 tRNA(Asn) + 46 tRNA(Asp) + 11 tRNA(Cys) + 37 tRNA(Gln) + 35 tRNA(Glu) + 38 tRNA(Gly) + 18 tRNA(His) + 44 tRNA(Ile) + 79 tRNA(Leu) + 31 tRNA(Lys) + 17 tRNA(Met) + 39 tRNA(Phe) + 48 tRNA(Pro) + 62 tRNA(Ser) + 52 tRNA(Thr) + 6 tRNA(Trp) + 28 tRNA(Tyr) + 40 tRNA(Val) + YPR181C_peptide  (cytoplasm)

20099. YBL004W folding into c
   YBL004W_peptide -> YBL004W_folding  (cytoplasm)

20100. YBL004W Misfolding
   YBL004W_folding -> YBL004W_misfolding  (cytoplasm)

20101. YBL004W Misfolding
   YBL004W_misfolding -> YBL004W_subunit  (cytoplasm)

20102. r_YBL004W_subunit_degradation
   3240 H2O + 3240 ATP + YBL004W_subunit -> 3240 H+ + 3240 phosphate + 173 L-glutamate + 53 L-methionine + 115 L-alanine + 84 L-glutamine + 3240 ADP + 139 L-aspartate + 71 L-glycine + 121 L-arginine + 138 L-asparagine + 232 L-serine + 19 L-cysteine + 55 L-histidine + 189 L-isoleucine + 70 L-proline + 137 L-threonine + 22 L-tryptophan + 92 L-tyrosine + 331 L-leucine + 179 L-lysine + 132 L-phenylalanine + 142 L-valine  (cytoplasm)

20103. YBL027W folding into c
   YBL027W_peptide -> YBL027W_folding  (cytoplasm)

20104. YBL027W Misfolding
   YBL027W_folding -> YBL027W_misfolding  (cytoplasm)

20105. YBL027W Misfolding
   YBL027W_misfolding -> YBL027W_subunit  (cytoplasm)

20106. r_YBL027W_subunit_degradation
   245 H2O + 245 ATP + YBL027W_subunit -> 245 H+ + 245 phosphate + 12 L-glutamate + 2 L-methionine + 26 L-alanine + 7 L-glutamine + 245 ADP + 7 L-aspartate + 9 L-glycine + 28 L-arginine + 8 L-asparagine + 9 L-serine + 7 L-histidine + 7 L-isoleucine + 2 L-proline + 6 L-threonine + 2 L-tryptophan + 4 L-tyrosine + 16 L-leucine + 23 L-lysine + L-phenylalanine + 14 L-valine  (cytoplasm)

20107. YBL041W folding into c
   YBL041W_peptide -> YBL041W_folding  (cytoplasm)

20108. YBL041W Misfolding
   YBL041W_folding -> YBL041W_misfolding  (cytoplasm)

20109. YBL041W Misfolding
   YBL041W_misfolding -> YBL041W_subunit  (cytoplasm)

20110. r_YBL041W_subunit_degradation
   313 H2O + 313 ATP + YBL041W_subunit -> 313 H+ + 313 phosphate + 15 L-glutamate + 4 L-methionine + 19 L-alanine + 6 L-glutamine + 313 ADP + 18 L-aspartate + 21 L-glycine + 11 L-arginine + 15 L-asparagine + 16 L-serine + 2 L-cysteine + 6 L-histidine + 16 L-isoleucine + 8 L-proline + 10 L-threonine + L-tryptophan + 13 L-tyrosine + 15 L-leucine + 17 L-lysine + 13 L-phenylalanine + 16 L-valine  (cytoplasm)

20111. YBL072C folding into c
   YBL072C_peptide -> YBL072C_folding  (cytoplasm)

20112. YBL072C Misfolding
   YBL072C_folding -> YBL072C_misfolding  (cytoplasm)

20113. YBL072C Misfolding
   YBL072C_misfolding -> YBL072C_subunit  (cytoplasm)

20114. r_YBL072C_subunit_degradation
   260 H2O + 260 ATP + YBL072C_subunit -> 260 H+ + 260 phosphate + 14 L-glutamate + 2 L-methionine + 23 L-alanine + 7 L-glutamine + 260 ADP + 3 L-aspartate + 16 L-glycine + 22 L-arginine + 8 L-asparagine + 17 L-serine + 2 L-cysteine + 4 L-histidine + 11 L-isoleucine + 4 L-proline + 12 L-threonine + 3 L-tryptophan + 6 L-tyrosine + 10 L-leucine + 22 L-lysine + 7 L-phenylalanine + 8 L-valine  (cytoplasm)

20115. YBL087C folding into c
   YBL087C_peptide -> YBL087C_folding  (cytoplasm)

20116. YBL087C Misfolding
   YBL087C_folding -> YBL087C_misfolding  (cytoplasm)

20117. YBL087C Misfolding
   YBL087C_misfolding -> YBL087C_subunit  (cytoplasm)

20118. r_YBL087C_subunit_degradation
   178 H2O + 178 ATP + YBL087C_subunit -> 178 H+ + 178 phosphate + 4 L-glutamate + 7 L-methionine + 15 L-alanine + 2 L-glutamine + 178 ADP + 5 L-aspartate + 17 L-glycine + 10 L-arginine + 8 L-asparagine + 10 L-serine + 2 L-cysteine + 7 L-isoleucine + 7 L-proline + 3 L-threonine + 2 L-tryptophan + 2 L-tyrosine + 9 L-leucine + 11 L-lysine + 3 L-phenylalanine + 14 L-valine  (cytoplasm)

20119. YBL092W folding into c
   YBL092W_peptide -> YBL092W_folding  (cytoplasm)

20120. YBL092W Misfolding
   YBL092W_folding -> YBL092W_misfolding  (cytoplasm)

20121. YBL092W Misfolding
   YBL092W_misfolding -> YBL092W_subunit  (cytoplasm)

20122. r_YBL092W_subunit_degradation
   169 H2O + 169 ATP + YBL092W_subunit -> 169 H+ + 169 phosphate + 4 L-glutamate + 3 L-methionine + 12 L-alanine + 2 L-glutamine + 169 ADP + 3 L-aspartate + 7 L-glycine + 11 L-arginine + 7 L-asparagine + 8 L-serine + 8 L-histidine + 8 L-isoleucine + 5 L-proline + 8 L-threonine + L-tryptophan + 3 L-tyrosine + 9 L-leucine + 19 L-lysine + 4 L-phenylalanine + 9 L-valine  (cytoplasm)

20123. YBR031W folding into c
   YBR031W_peptide -> YBR031W_folding  (cytoplasm)

20124. YBR031W Misfolding
   YBR031W_folding -> YBR031W_misfolding  (cytoplasm)

20125. YBR031W Misfolding
   YBR031W_misfolding -> YBR031W_subunit  (cytoplasm)

20126. r_YBR031W_subunit_degradation
   470 H2O + 470 ATP + YBR031W_subunit -> 470 H+ + 470 phosphate + 16 L-glutamate + 4 L-methionine + 45 L-alanine + 12 L-glutamine + 470 ADP + 7 L-aspartate + 28 L-glycine + 25 L-arginine + 16 L-asparagine + 25 L-serine + L-cysteine + 10 L-histidine + 15 L-isoleucine + 17 L-proline + 28 L-threonine + 6 L-tryptophan + 6 L-tyrosine + 28 L-leucine + 32 L-lysine + 8 L-phenylalanine + 34 L-valine  (cytoplasm)

20127. YBR048W folding into c
   YBR048W_peptide -> YBR048W_folding  (cytoplasm)

20128. YBR048W Misfolding
   YBR048W_folding -> YBR048W_misfolding  (cytoplasm)

20129. YBR048W Misfolding
   YBR048W_misfolding -> YBR048W_subunit  (cytoplasm)

20130. r_YBR048W_subunit_degradation
   202 H2O + 202 ATP + YBR048W_subunit -> 202 H+ + 202 phosphate + 4 L-glutamate + 3 L-methionine + 10 L-alanine + 6 L-glutamine + 202 ADP + 2 L-aspartate + 9 L-glycine + 12 L-arginine + 7 L-asparagine + 9 L-serine + 2 L-cysteine + 5 L-histidine + 10 L-isoleucine + 8 L-proline + 13 L-threonine + L-tryptophan + 6 L-tyrosine + 5 L-leucine + 20 L-lysine + 8 L-phenylalanine + 17 L-valine  (cytoplasm)

20131. YBR082C folding into c
   YBR082C_peptide -> YBR082C_folding  (cytoplasm)

20132. YBR082C Misfolding
   YBR082C_folding -> YBR082C_misfolding  (cytoplasm)

20133. YBR082C Misfolding
   YBR082C_misfolding -> YBR082C_subunit  (cytoplasm)

20134. r_YBR082C_subunit_degradation
   192 H2O + 192 ATP + YBR082C_subunit -> 192 H+ + 192 phosphate + 5 L-glutamate + 3 L-methionine + 12 L-alanine + 2 L-glutamine + 192 ADP + 12 L-aspartate + 6 L-glycine + 4 L-arginine + 5 L-asparagine + 14 L-serine + 3 L-cysteine + 4 L-histidine + 11 L-isoleucine + 15 L-proline + 9 L-threonine + 3 L-tryptophan + 7 L-tyrosine + 13 L-leucine + 11 L-lysine + 5 L-phenylalanine + 5 L-valine  (cytoplasm)

20135. YBR084C_A folding into c
   YBR084C_A_peptide -> YBR084C_A_folding  (cytoplasm)

20136. YBR084C_A Misfolding
   YBR084C_A_folding -> YBR084C_A_misfolding  (cytoplasm)

20137. YBR084C_A Misfolding
   YBR084C_A_misfolding -> YBR084C_A_subunit  (cytoplasm)

20138. r_YBR084C_A_subunit_degradation
   245 H2O + 245 ATP + YBR084C_A_subunit -> 245 H+ + 245 phosphate + 12 L-glutamate + 2 L-methionine + 26 L-alanine + 7 L-glutamine + 245 ADP + 7 L-aspartate + 9 L-glycine + 28 L-arginine + 8 L-asparagine + 9 L-serine + 7 L-histidine + 7 L-isoleucine + 2 L-proline + 6 L-threonine + 2 L-tryptophan + 4 L-tyrosine + 16 L-leucine + 23 L-lysine + L-phenylalanine + 14 L-valine  (cytoplasm)

20139. YBR181C folding into c
   YBR181C_peptide -> YBR181C_folding  (cytoplasm)

20140. YBR181C Misfolding
   YBR181C_folding -> YBR181C_misfolding  (cytoplasm)

20141. YBR181C Misfolding
   YBR181C_misfolding -> YBR181C_subunit  (cytoplasm)

20142. r_YBR181C_subunit_degradation
   306 H2O + 306 ATP + YBR181C_subunit -> 306 H+ + 306 phosphate + 17 L-glutamate + 3 L-methionine + 18 L-alanine + 12 L-glutamine + 306 ADP + 12 L-aspartate + 17 L-glycine + 28 L-arginine + 7 L-asparagine + 9 L-serine + L-cysteine + 2 L-histidine + 12 L-isoleucine + 9 L-proline + 10 L-threonine + 5 L-tyrosine + 20 L-leucine + 28 L-lysine + 9 L-phenylalanine + 18 L-valine  (cytoplasm)

20143. YBR189W folding into c
   YBR189W_peptide -> YBR189W_folding  (cytoplasm)

20144. YBR189W Misfolding
   YBR189W_folding -> YBR189W_misfolding  (cytoplasm)

20145. YBR189W Misfolding
   YBR189W_misfolding -> YBR189W_subunit  (cytoplasm)

20146. r_YBR189W_subunit_degradation
   253 H2O + 253 ATP + YBR189W_subunit -> 253 H+ + 253 phosphate + 17 L-glutamate + 3 L-methionine + 20 L-alanine + 5 L-glutamine + 253 ADP + 10 L-aspartate + 10 L-glycine + 24 L-arginine + 4 L-asparagine + 12 L-serine + 4 L-histidine + 9 L-isoleucine + 9 L-proline + 7 L-threonine + 6 L-tyrosine + 20 L-leucine + 17 L-lysine + 7 L-phenylalanine + 12 L-valine  (cytoplasm)

20147. YBR191W folding into c
   YBR191W_peptide -> YBR191W_folding  (cytoplasm)

20148. YBR191W Misfolding
   YBR191W_folding -> YBR191W_misfolding  (cytoplasm)

20149. YBR191W Misfolding
   YBR191W_misfolding -> YBR191W_subunit  (cytoplasm)

20150. r_YBR191W_subunit_degradation
   208 H2O + 208 ATP + YBR191W_subunit -> 208 H+ + 208 phosphate + 8 L-glutamate + 5 L-methionine + 11 L-alanine + 9 L-glutamine + 208 ADP + 3 L-aspartate + 12 L-glycine + 14 L-arginine + 7 L-asparagine + 9 L-serine + L-cysteine + 6 L-histidine + 8 L-isoleucine + 6 L-proline + 7 L-threonine + 8 L-tyrosine + 8 L-leucine + 17 L-lysine + 5 L-phenylalanine + 17 L-valine  (cytoplasm)

20151. YBR267W folding into c
   YBR267W_peptide -> YBR267W_folding  (cytoplasm)

20152. YBR267W Misfolding
   YBR267W_folding -> YBR267W_misfolding  (cytoplasm)

20153. YBR267W Misfolding
   YBR267W_misfolding -> YBR267W_subunit  (cytoplasm)

20154. r_YBR267W_subunit_degradation
   510 H2O + 510 ATP + YBR267W_subunit -> 510 H+ + 510 phosphate + 46 L-glutamate + 10 L-methionine + 19 L-alanine + 23 L-glutamine + 510 ADP + 24 L-aspartate + 15 L-glycine + 23 L-arginine + 19 L-asparagine + 27 L-serine + 7 L-cysteine + 11 L-histidine + 13 L-isoleucine + 15 L-proline + 19 L-threonine + 3 L-tryptophan + 14 L-tyrosine + 35 L-leucine + 38 L-lysine + 14 L-phenylalanine + 19 L-valine  (cytoplasm)

20155. YCR031C folding into c
   YCR031C_peptide -> YCR031C_folding  (cytoplasm)

20156. YCR031C Misfolding
   YCR031C_folding -> YCR031C_misfolding  (cytoplasm)

20157. YCR031C Misfolding
   YCR031C_misfolding -> YCR031C_subunit  (cytoplasm)

20158. r_YCR031C_subunit_degradation
   178 H2O + 178 ATP + YCR031C_subunit -> 178 H+ + 178 phosphate + 4 L-glutamate + 4 L-methionine + 17 L-alanine + 4 L-glutamine + 178 ADP + 8 L-aspartate + 15 L-glycine + 15 L-arginine + 3 L-asparagine + 9 L-serine + L-cysteine + 2 L-histidine + 6 L-isoleucine + 5 L-proline + 11 L-threonine + 2 L-tyrosine + 6 L-leucine + 9 L-lysine + 3 L-phenylalanine + 14 L-valine  (cytoplasm)

20159. YDL007W folding into c
   YDL007W_peptide -> YDL007W_folding  (cytoplasm)

20160. YDL007W Misfolding
   YDL007W_folding -> YDL007W_misfolding  (cytoplasm)

20161. YDL007W Misfolding
   YDL007W_misfolding -> YDL007W_subunit  (cytoplasm)

20162. r_YDL007W_subunit_degradation
   568 H2O + 568 ATP + YDL007W_subunit -> 568 H+ + 568 phosphate + 42 L-glutamate + 15 L-methionine + 20 L-alanine + 17 L-glutamine + 568 ADP + 28 L-aspartate + 32 L-glycine + 20 L-arginine + 14 L-asparagine + 28 L-serine + 4 L-cysteine + 6 L-histidine + 31 L-isoleucine + 23 L-proline + 23 L-threonine + 10 L-tyrosine + 47 L-leucine + 44 L-lysine + 10 L-phenylalanine + 24 L-valine  (cytoplasm)

20163. YDL061C folding into c
   YDL061C_peptide -> YDL061C_folding  (cytoplasm)

20164. YDL061C Misfolding
   YDL061C_folding -> YDL061C_misfolding  (cytoplasm)

20165. YDL061C Misfolding
   YDL061C_misfolding -> YDL061C_subunit  (cytoplasm)

20166. r_YDL061C_subunit_degradation
   72 H2O + 72 ATP + YDL061C_subunit -> 72 H+ + 72 phosphate + 2 L-glutamate + 2 L-methionine + 2 L-alanine + 2 L-glutamine + 72 ADP + 2 L-aspartate + 4 L-glycine + 8 L-arginine + 3 L-asparagine + 4 L-serine + 4 L-cysteine + 4 L-histidine + 2 L-isoleucine + L-proline + L-threonine + L-tryptophan + 2 L-tyrosine + 2 L-leucine + 4 L-lysine + 4 L-phenylalanine + 3 L-valine  (cytoplasm)

20167. YDL075W folding into c
   YDL075W_peptide -> YDL075W_folding  (cytoplasm)

20168. YDL075W Misfolding
   YDL075W_folding -> YDL075W_misfolding  (cytoplasm)

20169. YDL075W Misfolding
   YDL075W_misfolding -> YDL075W_subunit  (cytoplasm)

20170. r_YDL075W_subunit_degradation
   146 H2O + 146 ATP + YDL075W_subunit -> 146 H+ + 146 phosphate + 10 L-glutamate + 3 L-methionine + 10 L-alanine + 2 L-glutamine + 146 ADP + 5 L-aspartate + 6 L-glycine + 11 L-arginine + 4 L-asparagine + 4 L-serine + 3 L-histidine + 4 L-isoleucine + 4 L-proline + 4 L-threonine + L-tryptophan + 3 L-tyrosine + 11 L-leucine + 13 L-lysine + 3 L-phenylalanine + 13 L-valine  (cytoplasm)

20171. YDL081C folding into c
   YDL081C_peptide -> YDL081C_folding  (cytoplasm)

20172. YDL081C Misfolding
   YDL081C_folding -> YDL081C_misfolding  (cytoplasm)

20173. YDL081C Misfolding
   YDL081C_misfolding -> YDL081C_subunit  (cytoplasm)

20174. r_YDL081C_subunit_degradation
   137 H2O + 137 ATP + YDL081C_subunit -> 137 H+ + 137 phosphate + 15 L-glutamate + 3 L-methionine + 20 L-alanine + L-glutamine + 137 ADP + 8 L-aspartate + 10 L-glycine + 5 L-asparagine + 8 L-serine + 5 L-isoleucine + 2 L-proline + 3 L-threonine + L-tryptophan + L-tyrosine + 11 L-leucine + 5 L-lysine + 4 L-phenylalanine + 5 L-valine  (cytoplasm)

20175. YDL082W folding into c
   YDL082W_peptide -> YDL082W_folding  (cytoplasm)

20176. YDL082W Misfolding
   YDL082W_folding -> YDL082W_misfolding  (cytoplasm)

20177. YDL082W Misfolding
   YDL082W_misfolding -> YDL082W_subunit  (cytoplasm)

20178. r_YDL082W_subunit_degradation
   258 H2O + 258 ATP + YDL082W_subunit -> 258 H+ + 258 phosphate + 14 L-glutamate + 2 L-methionine + 32 L-alanine + 9 L-glutamine + 258 ADP + 6 L-aspartate + 8 L-glycine + 26 L-arginine + 9 L-asparagine + 6 L-serine + 4 L-histidine + 10 L-isoleucine + 9 L-proline + 8 L-threonine + L-tryptophan + 3 L-tyrosine + 11 L-leucine + 20 L-lysine + 8 L-phenylalanine + 14 L-valine  (cytoplasm)

20179. YDL083C folding into c
   YDL083C_peptide -> YDL083C_folding  (cytoplasm)

20180. YDL083C Misfolding
   YDL083C_folding -> YDL083C_misfolding  (cytoplasm)

20181. YDL083C Misfolding
   YDL083C_misfolding -> YDL083C_subunit  (cytoplasm)

20182. r_YDL083C_subunit_degradation
   185 H2O + 185 ATP + YDL083C_subunit -> 185 H+ + 185 phosphate + 6 L-glutamate + 2 L-methionine + 12 L-alanine + 6 L-glutamine + 185 ADP + 5 L-aspartate + 12 L-glycine + 10 L-arginine + 3 L-asparagine + 11 L-serine + 3 L-histidine + 8 L-isoleucine + 6 L-proline + 6 L-threonine + 6 L-tyrosine + 11 L-leucine + 17 L-lysine + 6 L-phenylalanine + 14 L-valine  (cytoplasm)

20183. YDL097C folding into c
   YDL097C_peptide -> YDL097C_folding  (cytoplasm)

20184. YDL097C Misfolding
   YDL097C_folding -> YDL097C_misfolding  (cytoplasm)

20185. YDL097C Misfolding
   YDL097C_misfolding -> YDL097C_subunit  (cytoplasm)

20186. r_YDL097C_subunit_degradation
   564 H2O + 564 ATP + YDL097C_subunit -> 564 H+ + 564 phosphate + 35 L-glutamate + 11 L-methionine + 30 L-alanine + 21 L-glutamine + 564 ADP + 28 L-aspartate + 13 L-glycine + 13 L-arginine + 19 L-asparagine + 36 L-serine + 6 L-cysteine + 10 L-histidine + 21 L-isoleucine + 7 L-proline + 21 L-threonine + L-tryptophan + 23 L-tyrosine + 57 L-leucine + 43 L-lysine + 16 L-phenylalanine + 24 L-valine  (cytoplasm)

20187. YDL130W folding into c
   YDL130W_peptide -> YDL130W_folding  (cytoplasm)

20188. YDL130W Misfolding
   YDL130W_folding -> YDL130W_misfolding  (cytoplasm)

20189. YDL130W Misfolding
   YDL130W_misfolding -> YDL130W_subunit  (cytoplasm)

20190. r_YDL130W_subunit_degradation
   137 H2O + 137 ATP + YDL130W_subunit -> 137 H+ + 137 phosphate + 11 L-glutamate + 3 L-methionine + 24 L-alanine + 137 ADP + 11 L-aspartate + 12 L-glycine + 4 L-asparagine + 7 L-serine + L-histidine + 6 L-isoleucine + L-proline + 3 L-threonine + L-tryptophan + L-tyrosine + 8 L-leucine + 5 L-lysine + 5 L-phenylalanine + 4 L-valine  (cytoplasm)

20191. YDL133C_A folding into c
   YDL133C_A_peptide -> YDL133C_A_folding  (cytoplasm)

20192. YDL133C_A Misfolding
   YDL133C_A_folding -> YDL133C_A_misfolding  (cytoplasm)

20193. YDL133C_A Misfolding
   YDL133C_A_misfolding -> YDL133C_A_subunit  (cytoplasm)

20194. r_YDL133C_A_subunit_degradation
   32 H2O + 32 ATP + YDL133C_A_subunit -> 32 H+ + 32 phosphate + 2 L-methionine + 2 L-alanine + 32 ADP + 10 L-arginine + L-serine + L-threonine + L-tryptophan + L-leucine + 7 L-lysine + L-valine  (cytoplasm)

20195. YDL136W folding into c
   YDL136W_peptide -> YDL136W_folding  (cytoplasm)

20196. YDL136W Misfolding
   YDL136W_folding -> YDL136W_misfolding  (cytoplasm)

20197. YDL136W Misfolding
   YDL136W_misfolding -> YDL136W_subunit  (cytoplasm)

20198. r_YDL136W_subunit_degradation
   156 H2O + 156 ATP + YDL136W_subunit -> 156 H+ + 156 phosphate + 8 L-glutamate + 2 L-methionine + 13 L-alanine + 11 L-glutamine + 156 ADP + 2 L-aspartate + 2 L-glycine + 11 L-arginine + L-asparagine + 6 L-serine + L-cysteine + 5 L-isoleucine + 4 L-proline + 6 L-threonine + 4 L-tyrosine + 13 L-leucine + 22 L-lysine + 2 L-phenylalanine + 8 L-valine  (cytoplasm)

20199. YDL147W folding into c
   YDL147W_peptide -> YDL147W_folding  (cytoplasm)

20200. YDL147W Misfolding
   YDL147W_folding -> YDL147W_misfolding  (cytoplasm)

20201. YDL147W Misfolding
   YDL147W_misfolding -> YDL147W_subunit  (cytoplasm)

20202. r_YDL147W_subunit_degradation
   578 H2O + 578 ATP + YDL147W_subunit -> 578 H+ + 578 phosphate + 45 L-glutamate + 9 L-methionine + 20 L-alanine + 24 L-glutamine + 578 ADP + 25 L-aspartate + 10 L-glycine + 15 L-arginine + 24 L-asparagine + 33 L-serine + 2 L-cysteine + 11 L-histidine + 35 L-isoleucine + 9 L-proline + 19 L-threonine + 5 L-tryptophan + 18 L-tyrosine + 61 L-leucine + 46 L-lysine + 8 L-phenylalanine + 27 L-valine  (cytoplasm)

20203. YDL184C folding into c
   YDL184C_peptide -> YDL184C_folding  (cytoplasm)

20204. YDL184C Misfolding
   YDL184C_folding -> YDL184C_misfolding  (cytoplasm)

20205. YDL184C Misfolding
   YDL184C_misfolding -> YDL184C_subunit  (cytoplasm)

20206. r_YDL184C_subunit_degradation
   32 H2O + 32 ATP + YDL184C_subunit -> 32 H+ + 32 phosphate + 2 L-methionine + 2 L-alanine + 32 ADP + 10 L-arginine + L-serine + L-threonine + L-tryptophan + L-leucine + 7 L-lysine + L-valine  (cytoplasm)

20207. YDL191W folding into c
   YDL191W_peptide -> YDL191W_folding  (cytoplasm)

20208. YDL191W Misfolding
   YDL191W_folding -> YDL191W_misfolding  (cytoplasm)

20209. YDL191W Misfolding
   YDL191W_misfolding -> YDL191W_subunit  (cytoplasm)

20210. r_YDL191W_subunit_degradation
   156 H2O + 156 ATP + YDL191W_subunit -> 156 H+ + 156 phosphate + 8 L-glutamate + 2 L-methionine + 13 L-alanine + 11 L-glutamine + 156 ADP + 2 L-aspartate + 2 L-glycine + 11 L-arginine + L-asparagine + 6 L-serine + L-cysteine + 5 L-isoleucine + 4 L-proline + 6 L-threonine + 4 L-tyrosine + 13 L-leucine + 22 L-lysine + 2 L-phenylalanine + 8 L-valine  (cytoplasm)

20211. YDR012W folding into c
   YDR012W_peptide -> YDR012W_folding  (cytoplasm)

20212. YDR012W Misfolding
   YDR012W_folding -> YDR012W_misfolding  (cytoplasm)

20213. YDR012W Misfolding
   YDR012W_misfolding -> YDR012W_subunit  (cytoplasm)

20214. r_YDR012W_subunit_degradation
   470 H2O + 470 ATP + YDR012W_subunit -> 470 H+ + 470 phosphate + 16 L-glutamate + 4 L-methionine + 46 L-alanine + 12 L-glutamine + 470 ADP + 7 L-aspartate + 28 L-glycine + 25 L-arginine + 16 L-asparagine + 25 L-serine + L-cysteine + 10 L-histidine + 15 L-isoleucine + 17 L-proline + 27 L-threonine + 6 L-tryptophan + 6 L-tyrosine + 28 L-leucine + 32 L-lysine + 8 L-phenylalanine + 34 L-valine  (cytoplasm)

20215. YDR025W folding into c
   YDR025W_peptide -> YDR025W_folding  (cytoplasm)

20216. YDR025W Misfolding
   YDR025W_folding -> YDR025W_misfolding  (cytoplasm)

20217. YDR025W Misfolding
   YDR025W_misfolding -> YDR025W_subunit  (cytoplasm)

20218. r_YDR025W_subunit_degradation
   202 H2O + 202 ATP + YDR025W_subunit -> 202 H+ + 202 phosphate + 4 L-glutamate + 3 L-methionine + 10 L-alanine + 6 L-glutamine + 202 ADP + 2 L-aspartate + 9 L-glycine + 12 L-arginine + 7 L-asparagine + 9 L-serine + 2 L-cysteine + 5 L-histidine + 10 L-isoleucine + 8 L-proline + 13 L-threonine + L-tryptophan + 6 L-tyrosine + 5 L-leucine + 20 L-lysine + 8 L-phenylalanine + 17 L-valine  (cytoplasm)

20219. YDR064W folding into c
   YDR064W_peptide -> YDR064W_folding  (cytoplasm)

20220. YDR064W Misfolding
   YDR064W_folding -> YDR064W_misfolding  (cytoplasm)

20221. YDR064W Misfolding
   YDR064W_misfolding -> YDR064W_subunit  (cytoplasm)

20222. r_YDR064W_subunit_degradation
   196 H2O + 196 ATP + YDR064W_subunit -> 196 H+ + 196 phosphate + 7 L-glutamate + 4 L-methionine + 15 L-alanine + 3 L-glutamine + 196 ADP + 4 L-aspartate + 8 L-glycine + 14 L-arginine + 6 L-asparagine + 14 L-serine + 4 L-histidine + 13 L-isoleucine + 7 L-proline + 5 L-threonine + 2 L-tryptophan + 7 L-tyrosine + 14 L-leucine + 13 L-lysine + 2 L-phenylalanine + 10 L-valine  (cytoplasm)

20223. YDR101C folding into c
   YDR101C_peptide -> YDR101C_folding  (cytoplasm)

20224. YDR101C Misfolding
   YDR101C_folding -> YDR101C_misfolding  (cytoplasm)

20225. YDR101C Misfolding
   YDR101C_misfolding -> YDR101C_subunit  (cytoplasm)

20226. r_YDR101C_subunit_degradation
   770 H2O + 770 ATP + YDR101C_subunit -> 770 H+ + 770 phosphate + 34 L-glutamate + 10 L-methionine + 35 L-alanine + 27 L-glutamine + 770 ADP + 31 L-aspartate + 38 L-glycine + 23 L-arginine + 23 L-asparagine + 51 L-serine + 9 L-cysteine + 15 L-histidine + 38 L-isoleucine + 27 L-proline + 52 L-threonine + 6 L-tryptophan + 15 L-tyrosine + 68 L-leucine + 40 L-lysine + 12 L-phenylalanine + 40 L-valine  (cytoplasm)

20227. YDR363W_A folding into c
   YDR363W_A_peptide -> YDR363W_A_folding  (cytoplasm)

20228. YDR363W_A Misfolding
   YDR363W_A_folding -> YDR363W_A_misfolding  (cytoplasm)

20229. YDR363W_A Misfolding
   YDR363W_A_misfolding -> YDR363W_A_subunit  (cytoplasm)

20230. r_YDR363W_A_subunit_degradation
   115 H2O + 115 ATP + YDR363W_A_subunit -> 115 H+ + 115 phosphate + 13 L-glutamate + 2 L-methionine + 7 L-alanine + 4 L-glutamine + 115 ADP + 12 L-aspartate + L-glycine + 2 L-arginine + 8 L-asparagine + 4 L-serine + 5 L-isoleucine + L-proline + 7 L-threonine + 3 L-tryptophan + L-tyrosine + 4 L-leucine + 9 L-lysine + 3 L-phenylalanine + 4 L-valine  (cytoplasm)

20231. YDR382W folding into c
   YDR382W_peptide -> YDR382W_folding  (cytoplasm)

20232. YDR382W Misfolding
   YDR382W_folding -> YDR382W_misfolding  (cytoplasm)

20233. YDR382W Misfolding
   YDR382W_misfolding -> YDR382W_subunit  (cytoplasm)

20234. r_YDR382W_subunit_degradation
   143 H2O + 143 ATP + YDR382W_subunit -> 143 H+ + 143 phosphate + 16 L-glutamate + 3 L-methionine + 23 L-alanine + 2 L-glutamine + 143 ADP + 7 L-aspartate + 14 L-glycine + L-arginine + 2 L-asparagine + 8 L-serine + 4 L-isoleucine + 2 L-proline + 2 L-threonine + 2 L-tyrosine + 9 L-leucine + 7 L-lysine + 3 L-phenylalanine + 6 L-valine  (cytoplasm)

20235. YDR394W folding into c
   YDR394W_peptide -> YDR394W_folding  (cytoplasm)

20236. YDR394W Misfolding
   YDR394W_folding -> YDR394W_misfolding  (cytoplasm)

20237. YDR394W Misfolding
   YDR394W_misfolding -> YDR394W_subunit  (cytoplasm)

20238. r_YDR394W_subunit_degradation
   556 H2O + 556 ATP + YDR394W_subunit -> 556 H+ + 556 phosphate + 33 L-glutamate + 12 L-methionine + 32 L-alanine + 18 L-glutamine + 556 ADP + 31 L-aspartate + 22 L-glycine + 30 L-arginine + 17 L-asparagine + 30 L-serine + 4 L-histidine + 29 L-isoleucine + 19 L-proline + 21 L-threonine + 12 L-tyrosine + 46 L-leucine + 26 L-lysine + 12 L-phenylalanine + 35 L-valine  (cytoplasm)

20239. YDR418W folding into c
   YDR418W_peptide -> YDR418W_folding  (cytoplasm)

20240. YDR418W Misfolding
   YDR418W_folding -> YDR418W_misfolding  (cytoplasm)

20241. YDR418W Misfolding
   YDR418W_misfolding -> YDR418W_subunit  (cytoplasm)

20242. r_YDR418W_subunit_degradation
   214 H2O + 214 ATP + YDR418W_subunit -> 214 H+ + 214 phosphate + 12 L-glutamate + 3 L-methionine + 16 L-alanine + 6 L-glutamine + 214 ADP + 8 L-aspartate + 13 L-glycine + 8 L-arginine + 7 L-asparagine + 10 L-serine + L-cysteine + 2 L-histidine + 15 L-isoleucine + 11 L-proline + 6 L-threonine + 2 L-tyrosine + 11 L-leucine + 18 L-lysine + 4 L-phenylalanine + 13 L-valine  (cytoplasm)

20243. YDR427W folding into c
   YDR427W_peptide -> YDR427W_folding  (cytoplasm)

20244. YDR427W Misfolding
   YDR427W_folding -> YDR427W_misfolding  (cytoplasm)

20245. YDR427W Misfolding
   YDR427W_misfolding -> YDR427W_subunit  (cytoplasm)

20246. r_YDR427W_subunit_degradation
   510 H2O + 510 ATP + YDR427W_subunit -> 510 H+ + 510 phosphate + 23 L-glutamate + 9 L-methionine + 14 L-alanine + 18 L-glutamine + 510 ADP + 35 L-aspartate + 11 L-glycine + 14 L-arginine + 19 L-asparagine + 35 L-serine + L-cysteine + 8 L-histidine + 28 L-isoleucine + 9 L-proline + 19 L-threonine + 5 L-tryptophan + 14 L-tyrosine + 57 L-leucine + 35 L-lysine + 23 L-phenylalanine + 17 L-valine  (cytoplasm)

20247. YDR447C folding into c
   YDR447C_peptide -> YDR447C_folding  (cytoplasm)

20248. YDR447C Misfolding
   YDR447C_folding -> YDR447C_misfolding  (cytoplasm)

20249. YDR447C Misfolding
   YDR447C_misfolding -> YDR447C_subunit  (cytoplasm)

20250. r_YDR447C_subunit_degradation
   176 H2O + 176 ATP + YDR447C_subunit -> 176 H+ + 176 phosphate + 7 L-glutamate + 3 L-methionine + 6 L-alanine + 7 L-glutamine + 176 ADP + 7 L-aspartate + 6 L-glycine + 17 L-arginine + 7 L-asparagine + 10 L-serine + L-cysteine + L-histidine + 7 L-isoleucine + 4 L-proline + 8 L-threonine + 5 L-tyrosine + 15 L-leucine + 14 L-lysine + 2 L-phenylalanine + 10 L-valine  (cytoplasm)

20251. YDR450W folding into c
   YDR450W_peptide -> YDR450W_folding  (cytoplasm)

20252. YDR450W Misfolding
   YDR450W_folding -> YDR450W_misfolding  (cytoplasm)

20253. YDR450W Misfolding
   YDR450W_misfolding -> YDR450W_subunit  (cytoplasm)

20254. r_YDR450W_subunit_degradation
   189 H2O + 189 ATP + YDR450W_subunit -> 189 H+ + 189 phosphate + 7 L-glutamate + 3 L-methionine + 7 L-alanine + 8 L-glutamine + 189 ADP + 8 L-aspartate + 10 L-glycine + 16 L-arginine + 9 L-asparagine + 4 L-serine + L-cysteine + 7 L-histidine + 10 L-isoleucine + 2 L-proline + 10 L-threonine + 2 L-tryptophan + 4 L-tyrosine + 15 L-leucine + 11 L-lysine + 3 L-phenylalanine + 10 L-valine  (cytoplasm)

20255. YDR471W folding into c
   YDR471W_peptide -> YDR471W_folding  (cytoplasm)

20256. YDR471W Misfolding
   YDR471W_folding -> YDR471W_misfolding  (cytoplasm)

20257. YDR471W Misfolding
   YDR471W_misfolding -> YDR471W_subunit  (cytoplasm)

20258. r_YDR471W_subunit_degradation
   176 H2O + 176 ATP + YDR471W_subunit -> 176 H+ + 176 phosphate + 9 L-glutamate + 2 L-methionine + 12 L-alanine + 4 L-glutamine + 176 ADP + 2 L-aspartate + 8 L-glycine + 8 L-arginine + 3 L-asparagine + 7 L-serine + 6 L-histidine + 4 L-isoleucine + 6 L-proline + 6 L-threonine + L-tryptophan + 4 L-tyrosine + 6 L-leucine + 23 L-lysine + 9 L-phenylalanine + 17 L-valine  (cytoplasm)

20259. YDR500C folding into c
   YDR500C_peptide -> YDR500C_folding  (cytoplasm)

20260. YDR500C Misfolding
   YDR500C_folding -> YDR500C_misfolding  (cytoplasm)

20261. YDR500C Misfolding
   YDR500C_misfolding -> YDR500C_subunit  (cytoplasm)

20262. r_YDR500C_subunit_degradation
   114 H2O + 114 ATP + YDR500C_subunit -> 114 H+ + 114 phosphate + 3 L-methionine + 7 L-alanine + 2 L-glutamine + 114 ADP + 9 L-glycine + 11 L-arginine + 4 L-asparagine + 10 L-serine + 4 L-cysteine + 6 L-histidine + 2 L-proline + 9 L-threonine + L-tryptophan + 2 L-tyrosine + 2 L-leucine + 11 L-lysine + 4 L-phenylalanine + 2 L-valine  (cytoplasm)

20263. YEL054C folding into c
   YEL054C_peptide -> YEL054C_folding  (cytoplasm)

20264. YEL054C Misfolding
   YEL054C_folding -> YEL054C_misfolding  (cytoplasm)

20265. YEL054C Misfolding
   YEL054C_misfolding -> YEL054C_subunit  (cytoplasm)

20266. r_YEL054C_subunit_degradation
   214 H2O + 214 ATP + YEL054C_subunit -> 214 H+ + 214 phosphate + 12 L-glutamate + 3 L-methionine + 16 L-alanine + 6 L-glutamine + 214 ADP + 8 L-aspartate + 13 L-glycine + 8 L-arginine + 7 L-asparagine + 10 L-serine + L-cysteine + 2 L-histidine + 15 L-isoleucine + 11 L-proline + 6 L-threonine + 2 L-tyrosine + 11 L-leucine + 18 L-lysine + 4 L-phenylalanine + 13 L-valine  (cytoplasm)

20267. YER012W folding into c
   YER012W_peptide -> YER012W_folding  (cytoplasm)

20268. YER012W Misfolding
   YER012W_folding -> YER012W_misfolding  (cytoplasm)

20269. YER012W Misfolding
   YER012W_misfolding -> YER012W_subunit  (cytoplasm)

20270. r_YER012W_subunit_degradation
   257 H2O + 257 ATP + YER012W_subunit -> 257 H+ + 257 phosphate + 11 L-glutamate + 6 L-methionine + 10 L-alanine + 13 L-glutamine + 257 ADP + 17 L-aspartate + 13 L-glycine + 11 L-arginine + 3 L-asparagine + 15 L-serine + L-cysteine + 4 L-histidine + 14 L-isoleucine + 7 L-proline + 8 L-threonine + 11 L-tyrosine + 19 L-leucine + 14 L-lysine + 7 L-phenylalanine + 15 L-valine  (cytoplasm)

20271. YER021W folding into c
   YER021W_peptide -> YER021W_folding  (cytoplasm)

20272. YER021W Misfolding
   YER021W_folding -> YER021W_misfolding  (cytoplasm)

20273. YER021W Misfolding
   YER021W_misfolding -> YER021W_subunit  (cytoplasm)

20274. r_YER021W_subunit_degradation
   679 H2O + 679 ATP + YER021W_subunit -> 679 H+ + 679 phosphate + 36 L-glutamate + 14 L-methionine + 22 L-alanine + 20 L-glutamine + 679 ADP + 39 L-aspartate + 12 L-glycine + 19 L-arginine + 35 L-asparagine + 51 L-serine + 7 L-cysteine + 13 L-histidine + 36 L-isoleucine + 11 L-proline + 27 L-threonine + 3 L-tryptophan + 23 L-tyrosine + 71 L-leucine + 40 L-lysine + 21 L-phenylalanine + 24 L-valine  (cytoplasm)

20275. YER056C_A folding into c
   YER056C_A_peptide -> YER056C_A_folding  (cytoplasm)

20276. YER056C_A Misfolding
   YER056C_A_folding -> YER056C_A_misfolding  (cytoplasm)

20277. YER056C_A Misfolding
   YER056C_A_misfolding -> YER056C_A_subunit  (cytoplasm)

20278. r_YER056C_A_subunit_degradation
   157 H2O + 157 ATP + YER056C_A_subunit -> 157 H+ + 157 phosphate + 6 L-glutamate + 2 L-methionine + 11 L-alanine + 6 L-glutamine + 157 ADP + L-aspartate + 7 L-glycine + 13 L-arginine + 4 L-asparagine + 7 L-serine + 4 L-cysteine + 2 L-histidine + 7 L-isoleucine + 4 L-proline + 9 L-threonine + 3 L-tyrosine + 5 L-leucine + 19 L-lysine + 2 L-phenylalanine + 10 L-valine  (cytoplasm)

20279. YER074W folding into c
   YER074W_peptide -> YER074W_folding  (cytoplasm)

20280. YER074W Misfolding
   YER074W_folding -> YER074W_misfolding  (cytoplasm)

20281. YER074W Misfolding
   YER074W_misfolding -> YER074W_subunit  (cytoplasm)

20282. r_YER074W_subunit_degradation
   175 H2O + 175 ATP + YER074W_subunit -> 175 H+ + 175 phosphate + 8 L-glutamate + 2 L-methionine + 13 L-alanine + 5 L-glutamine + 175 ADP + 6 L-aspartate + 9 L-glycine + 14 L-arginine + 6 L-asparagine + 7 L-serine + L-histidine + 3 L-isoleucine + 3 L-proline + 5 L-threonine + 4 L-tyrosine + 9 L-leucine + 19 L-lysine + 7 L-phenylalanine + 15 L-valine  (cytoplasm)

20283. YER094C folding into c
   YER094C_peptide -> YER094C_folding  (cytoplasm)

20284. YER094C Misfolding
   YER094C_folding -> YER094C_misfolding  (cytoplasm)

20285. YER094C Misfolding
   YER094C_misfolding -> YER094C_subunit  (cytoplasm)

20286. r_YER094C_subunit_degradation
   266 H2O + 266 ATP + YER094C_subunit -> 266 H+ + 266 phosphate + 14 L-glutamate + 6 L-methionine + 14 L-alanine + 5 L-glutamine + 266 ADP + 13 L-aspartate + 18 L-glycine + 8 L-arginine + 7 L-asparagine + 16 L-serine + 4 L-cysteine + 2 L-histidine + 14 L-isoleucine + 7 L-proline + 10 L-threonine + L-tryptophan + 8 L-tyrosine + 19 L-leucine + 13 L-lysine + 12 L-phenylalanine + 15 L-valine  (cytoplasm)

20287. YER102W folding into c
   YER102W_peptide -> YER102W_folding  (cytoplasm)

20288. YER102W Misfolding
   YER102W_folding -> YER102W_misfolding  (cytoplasm)

20289. YER102W Misfolding
   YER102W_misfolding -> YER102W_subunit  (cytoplasm)

20290. r_YER102W_subunit_degradation
   260 H2O + 260 ATP + YER102W_subunit -> 260 H+ + 260 phosphate + 14 L-glutamate + 2 L-methionine + 23 L-alanine + 7 L-glutamine + 260 ADP + 3 L-aspartate + 16 L-glycine + 22 L-arginine + 8 L-asparagine + 17 L-serine + 2 L-cysteine + 4 L-histidine + 11 L-isoleucine + 4 L-proline + 12 L-threonine + 3 L-tryptophan + 6 L-tyrosine + 10 L-leucine + 22 L-lysine + 7 L-phenylalanine + 8 L-valine  (cytoplasm)

20291. YER117W folding into c
   YER117W_peptide -> YER117W_folding  (cytoplasm)

20292. YER117W Misfolding
   YER117W_folding -> YER117W_misfolding  (cytoplasm)

20293. YER117W Misfolding
   YER117W_misfolding -> YER117W_subunit  (cytoplasm)

20294. r_YER117W_subunit_degradation
   178 H2O + 178 ATP + YER117W_subunit -> 178 H+ + 178 phosphate + 4 L-glutamate + 7 L-methionine + 15 L-alanine + 2 L-glutamine + 178 ADP + 5 L-aspartate + 17 L-glycine + 10 L-arginine + 8 L-asparagine + 10 L-serine + 2 L-cysteine + 7 L-isoleucine + 7 L-proline + 3 L-threonine + 2 L-tryptophan + 2 L-tyrosine + 9 L-leucine + 11 L-lysine + 3 L-phenylalanine + 14 L-valine  (cytoplasm)

20295. YER131W folding into c
   YER131W_peptide -> YER131W_folding  (cytoplasm)

20296. YER131W Misfolding
   YER131W_folding -> YER131W_misfolding  (cytoplasm)

20297. YER131W Misfolding
   YER131W_misfolding -> YER131W_subunit  (cytoplasm)

20298. r_YER131W_subunit_degradation
   154 H2O + 154 ATP + YER131W_subunit -> 154 H+ + 154 phosphate + 4 L-glutamate + 3 L-methionine + 16 L-alanine + L-glutamine + 154 ADP + 4 L-aspartate + 3 L-glycine + 16 L-arginine + 8 L-asparagine + 8 L-serine + 4 L-cysteine + 3 L-histidine + 6 L-isoleucine + 9 L-proline + L-threonine + 4 L-tyrosine + 4 L-leucine + 15 L-lysine + L-phenylalanine + 10 L-valine  (cytoplasm)

20299. YER143W folding into c
   YER143W_peptide -> YER143W_folding  (cytoplasm)

20300. YER143W Misfolding
   YER143W_folding -> YER143W_misfolding  (cytoplasm)

20301. YER143W Misfolding
   YER143W_misfolding -> YER143W_subunit  (cytoplasm)

20302. r_YER143W_subunit_degradation
   556 H2O + 556 ATP + YER143W_subunit -> 556 H+ + 556 phosphate + 25 L-glutamate + 14 L-methionine + 31 L-alanine + 24 L-glutamine + 556 ADP + 30 L-aspartate + 27 L-glycine + 22 L-arginine + 19 L-asparagine + 21 L-serine + 3 L-cysteine + 3 L-histidine + 32 L-isoleucine + 26 L-proline + 39 L-threonine + 10 L-tyrosine + 51 L-leucine + 21 L-lysine + 15 L-phenylalanine + 16 L-valine  (cytoplasm)

20303. YFL007W folding into c
   YFL007W_peptide -> YFL007W_folding  (cytoplasm)

20304. YFL007W Misfolding
   YFL007W_folding -> YFL007W_misfolding  (cytoplasm)

20305. YFL007W Misfolding
   YFL007W_misfolding -> YFL007W_subunit  (cytoplasm)

20306. r_YFL007W_subunit_degradation
   2785 H2O + 2785 ATP + YFL007W_subunit -> 2785 H+ + 2785 phosphate + 128 L-glutamate + 48 L-methionine + 105 L-alanine + 76 L-glutamine + 2785 ADP + 157 L-aspartate + 75 L-glycine + 92 L-arginine + 116 L-asparagine + 175 L-serine + 28 L-cysteine + 57 L-histidine + 151 L-isoleucine + 78 L-proline + 109 L-threonine + 20 L-tryptophan + 85 L-tyrosine + 250 L-leucine + 139 L-lysine + 115 L-phenylalanine + 140 L-valine  (cytoplasm)

20307. YFL034C_A folding into c
   YFL034C_A_peptide -> YFL034C_A_folding  (cytoplasm)

20308. YFL034C_A Misfolding
   YFL034C_A_folding -> YFL034C_A_misfolding  (cytoplasm)

20309. YFL034C_A Misfolding
   YFL034C_A_misfolding -> YFL034C_A_subunit  (cytoplasm)

20310. r_YFL034C_A_subunit_degradation
   158 H2O + 158 ATP + YFL034C_A_subunit -> 158 H+ + 158 phosphate + 8 L-glutamate + 2 L-methionine + 6 L-alanine + 5 L-glutamine + 158 ADP + 10 L-aspartate + 6 L-glycine + 4 L-arginine + 6 L-asparagine + 10 L-serine + L-histidine + 7 L-isoleucine + 4 L-proline + 8 L-threonine + L-tryptophan + 7 L-tyrosine + 8 L-leucine + 13 L-lysine + 4 L-phenylalanine + 13 L-valine  (cytoplasm)

20311. YFR004W folding into c
   YFR004W_peptide -> YFR004W_folding  (cytoplasm)

20312. YFR004W Misfolding
   YFR004W_folding -> YFR004W_misfolding  (cytoplasm)

20313. YFR004W Misfolding
   YFR004W_misfolding -> YFR004W_subunit  (cytoplasm)

20314. r_YFR004W_subunit_degradation
   397 H2O + 397 ATP + YFR004W_subunit -> 397 H+ + 397 phosphate + 24 L-glutamate + 17 L-methionine + 19 L-alanine + 14 L-glutamine + 397 ADP + 18 L-aspartate + 19 L-glycine + 12 L-arginine + 16 L-asparagine + 21 L-serine + L-cysteine + 8 L-histidine + 13 L-isoleucine + 6 L-proline + 19 L-threonine + 3 L-tryptophan + 10 L-tyrosine + 27 L-leucine + 24 L-lysine + 6 L-phenylalanine + 30 L-valine  (cytoplasm)

20315. YFR010W folding into c
   YFR010W_peptide -> YFR010W_folding  (cytoplasm)

20316. YFR010W Misfolding
   YFR010W_folding -> YFR010W_misfolding  (cytoplasm)

20317. YFR010W Misfolding
   YFR010W_misfolding -> YFR010W_subunit  (cytoplasm)

20318. r_YFR010W_subunit_degradation
   648 H2O + 648 ATP + YFR010W_subunit -> 648 H+ + 648 phosphate + 46 L-glutamate + 12 L-methionine + 23 L-alanine + 26 L-glutamine + 648 ADP + 26 L-aspartate + 27 L-glycine + 21 L-arginine + 31 L-asparagine + 39 L-serine + 5 L-cysteine + 7 L-histidine + 27 L-isoleucine + 19 L-proline + 24 L-threonine + 3 L-tryptophan + 17 L-tyrosine + 42 L-leucine + 50 L-lysine + 26 L-phenylalanine + 29 L-valine  (cytoplasm)

20319. YFR031C_A folding into c
   YFR031C_A_peptide -> YFR031C_A_folding  (cytoplasm)

20320. YFR031C_A Misfolding
   YFR031C_A_folding -> YFR031C_A_misfolding  (cytoplasm)

20321. YFR031C_A Misfolding
   YFR031C_A_misfolding -> YFR031C_A_subunit  (cytoplasm)

20322. r_YFR031C_A_subunit_degradation
   330 H2O + 330 ATP + YFR031C_A_subunit -> 330 H+ + 330 phosphate + 8 L-glutamate + 3 L-methionine + 23 L-alanine + 8 L-glutamine + 330 ADP + 9 L-aspartate + 35 L-glycine + 26 L-arginine + 11 L-asparagine + 15 L-serine + 10 L-histidine + 18 L-isoleucine + 11 L-proline + 10 L-threonine + L-tryptophan + 7 L-tyrosine + 16 L-leucine + 19 L-lysine + 5 L-phenylalanine + 20 L-valine  (cytoplasm)